Cysteine and methionine metabolism in Gordonibacter sp. An232A
Subsystem of 1965593.0 (lanl/friendlyNets), a genome-scale metabolic model of Gordonibacter sp. An232A. It holds 14 reactions and 14 genes.
The model file names no subsystems; reactions are grouped by the subsystem or pathway that their identifiers have in BiGG, VMH, KEGG or MetaCyc, so a group may be only a fragment of its pathway.

1. acetyl-CoA:L-serine O-acetyltransferase (rxn00423_c0), EC 2.3.1.30
   Acetyl-CoA + L-Serine → CoA + O-Acetyl-L-serine  (cytosol)
   Genes: WP_114600792.1

2. O3-acetyl-L-serine:hydrogen-sulfide 2-amino-2-carboxyethyltransferase (rxn00649_c0), EC 2.5.1.47, 2.5.1.65
   H2S + O-Acetyl-L-serine → Acetate + L-Cysteine  (cytosol)
   Genes: WP_255417931.1 or WP_199519271.1

3. L-Cysteine:2-oxoglutarate aminotransferase (rxn00647_c0), EC 2.6.1.1, 2.6.1.3
   2-Oxoglutarate + L-Cysteine ⇌ Mercaptopyruvate + L-Glutamate  (cytosol)
   Genes: WP_114599959.1 or WP_114600811.1

4. 3-Mercaptopyruvate:cyanide sulfurtransferase (rxn02229_c0), EC 2.8.1.2
   Sulfite + Mercaptopyruvate → Pyruvate + H2S2O3  (cytosol)

5. O-acetyl-L-homoserine acetate-lyase (L-homocysteine forming) (rxn06078_c0)
   O-Acetyl-L-homoserine + H2S2O3 + trdrd → Acetate + H+ + Sulfite + Homocysteine + trdox  (cytosol)
   Genes: WP_114601807.1

6. 5-Methyltetrahydrofolate:L-homocysteine S-methyltransferase (rxn00693_c0), EC 2.1.1.13
   Homocysteine + 5-Methyltetrahydrofolate ⇌ L-Methionine + Tetrahydrofolate  (cytosol)
   Genes: WP_241963595.1 or WP_114600444.1

7. ATP:L-methionine S-adenosyltransferase (rxn00126_c0), EC 2.5.1.6
   H2O + ATP + L-Methionine → S-Adenosyl-L-methionine + Phosphate + PPi + H+  (cytosol)
   Genes: WP_114601958.1

8. L-methionine:oxidized-thioredoxin S-oxidoreductase (rxn06077_c0), EC 1.8.4.13, 1.8.4.14
   H2O + L-Methionine + trdox ⇌ L-Methionine S-oxide + trdrd  (cytosol)
   Genes: WP_114599794.1

9. S-Adenosyl-L-homocysteine hydrolase (rxn00141_c0), EC 3.3.1.1
   H2O + S-Adenosyl-homocysteine ⇌ Homocysteine + Adenosine  (cytosol)
   Genes: WP_114602177.1 or WP_114602268.1

10. O-Succinyl-L-homoserine succinate-lyase (adding cysteine) (rxn15395_c0), EC 2.5.1.48, 4.2.99.9
   L-Cysteine + O-Succinyl-L-homoserine ⇌ (2R)-2-azaniumyl-4-{[(2R)-2-azaniumyl-2-carboxylatoethyl]sulfanyl}butanoate + Succinate + H+  (cytosol)
   Genes: WP_114601807.1

11. 5-Methylthio-5-deoxy-D-ribose-1-phosphate ketol-isomerase (rxn03057_c0), EC 5.3.1.23
   methylthioribose-1-phosphate ⇌ methylthioribulose-1-phosphate  (cytosol)
   Genes: WP_114601488.1

12. O-acetyl-L-homoserine:hydrogen sulfide S-(3-amino-3-carboxypropyl)transferase (rxn00952_c0), EC 2.5.1.49, 4.2.99.10
   H2S + O-Acetyl-L-homoserine → Acetate + Homocysteine  (cytosol)
   Genes: WP_114601807.1

13. Succinyl-CoA:L-homoserine O-succinyltransferase (rxn01304_c0), EC 2.3.1.46
   Succinyl-CoA + L-Homoserine → CoA + O-Succinyl-L-homoserine  (cytosol)
   Genes: WP_114601806.1

14. O4-succinyl-L-homoserine:hydrogen sulfide S-(3-amino-3-carboxypropyl)transferase (rxn05957_c0), EC 2.5.1.-, 2.5.1.48
   O-Succinyl-L-homoserine + H2S → Succinate + Homocysteine  (cytosol)
   Genes: WP_114601807.1

Genes: WP_114600792.1, WP_255417931.1, WP_199519271.1, WP_114601488.1, WP_114601807.1, WP_114601958.1, WP_114599959.1, WP_114600811.1, WP_114599794.1, WP_241963595.1, WP_114600444.1, WP_114602177.1, WP_114602268.1, WP_114601806.1